Path2Models BMID000000140735: Histidine metabolism
Organism: Alicyclobacillus acidocaldarius subsp. acidocaldarius (strain ATCC 27009 / DSM 446 / 104-1A)
11 reactions and 14 genes.
The model assigns no subsystems; reactions are grouped by the KEGG pathway of their KEGG reaction, so a group may be only a fragment of its pathway. Arrows are two-way because the pipeline did not curate directions.

reaction | equation | compartment | EC | gene rule | PMID
1-(5-phospho-D-ribosyl)-ATP:diphosphate phospho-alpha-D-ribosyl-transferase | ATP + 5-phosphoribosyl diphosphate ⇌ diphosphate(3-) + 1-(5-phospho-D-ribosyl)-ATP | intracellular | 2.4.2.17 | Aaci_0923 or Aaci_0924 | -
Phosphoribosyl-ATP pyrophosphohydrolase | H(+) + diphosphate(3-) + 1-(5-phosphoribosyl)-5'-AMP ⇌ 1-(5-phospho-D-ribosyl)-ATP + H2O | intracellular | 3.6.1.31 | Aaci_0930 | -
5-Amino-2-oxopentanoate:2-oxoglutarate aminotransferase | 3-(imidazol-4-yl)-2-oxopropyl phosphate(2-) + L-glutamate ⇌ L-histidinol phosphate(1-) + 2-oxoglutarate | intracellular | 2.6.1.9 | Aaci_0824 or Aaci_1868 | -
D-erythro-1-(Imidazol-4-yl)glycerol 3-phosphate hydro-lyase | 3-(imidazol-4-yl)-2-oxopropyl phosphate(2-) + H2O ⇌ D-erythro-1-(imidazol-4-yl)glycerol 3-phosphate(2-) | intracellular | 4.2.1.19 | Aaci_0926 | -
R04558 | H(+) + D-erythro-1-(imidazol-4-yl)glycerol 3-phosphate(2-) + 5-amino-1-(5-phospho-D-ribosyl)imidazole-4-carboxamide(2-) + L-glutamate ⇌ 5-[(5-phospho-1-deoxy-D-ribulos-1-ylimino)methylamino]-1-(5-phospho-D-ribosyl)imidazole-4-carboxamide + L-glutamine zwitterion | intracellular | 2.4.2.-, 4.1.3.- | Aaci_0929 or Aaci_0927 | -
N-(5'-Phospho-D-ribosylformimino)-5-amino-1- (5''-phospho-D-ribosyl)-4-imidazolecarboxamide ketol-isomerase | 1-(5-phospho-D-ribosyl)-5-[(5-phospho-D-ribosylamino)methylideneamino]imidazole-4-carboxamide(4-) ⇌ 5-[(5-phospho-1-deoxy-D-ribulos-1-ylimino)methylamino]-1-(5-phospho-D-ribosyl)imidazole-4-carboxamide | intracellular | 5.3.1.16 | Aaci_0928 | -
1-(5-phospho-D-ribosyl)-AMP 1,6-hydrolase | 1-(5-phospho-D-ribosyl)-5-[(5-phospho-D-ribosylamino)methylideneamino]imidazole-4-carboxamide(4-) ⇌ 1-(5-phosphoribosyl)-5'-AMP + H2O | intracellular | 3.5.4.19 | Aaci_0930 | -
S-adenosyl-L-methionine:L-histidine N-methyltransferase | H(+) + S-adenosyl-L-homocysteine + N(pros)-methyl-L-histidine ⇌ L-histidine zwitterion + S-adenosyl-L-methionine | intracellular | 2.1.1.- | Aaci_0690 | -
L-histidinal:NAD+ oxidoreductase | H2O + L-histidinal + NAD(+) ⇌ 2 H(+) + NADH(2-) + L-histidine zwitterion | intracellular | 1.1.1.23 | Aaci_0925 | -
Imidazole acetaldehyde:NAD+ oxidoreductase | 2 H(+) + NADH(2-) + imidazole-4-acetate ⇌ imidazole-4-acetaldehyde + H2O + NAD(+) | intracellular | 1.2.1.3 | Aaci_0316 or Aaci_0749 or Aaci_1057 | -
L-Histidinol:NAD+ oxidoreductase | H(+) + NADH(2-) + L-histidinal ⇌ L-histidinol(1+) + NAD(+) | intracellular | 1.1.1.23 | Aaci_0925 | -